One subsystem of AGORA2 Salmonella enterica subsp enterica serovar Agona str 55 U 08, a genome-scale metabolic model of Salmonella enterica subsp enterica serovar Agona str 55 U 08, version 2.01: 13 reactions and 12 genes.

1. ATP:Pantothenate 4-Phosphotransferase, EC 2.7.1.33
   ATP + pantetheine <-> ADP + proton + Pantetheine 4-phosphate  (cytosol)
   Genes: 1265663.3.3458_7.peg
   MetaNetX MNXR5843

2. Phosphopantetheine Adenylyltransferase (Ec 2.7.7.3)
   ATP + proton + Pantetheine 4-phosphate -> Dephospho-CoA + Diphosphate  (cytosol)
   Genes: 1265663.3.1563_15.peg
   MetaNetX MNXR4514

3. Dephospho Coenzyme A Kinase, EC 2.7.1.24
   ATP + Dephospho-CoA -> ADP + Coenzyme A + proton  (cytosol)
   Genes: 1265663.3.3043_12.peg
   Rhea 18248; KEGG R00130; MetaNetX MNXR97762

4. 2 dehydropantoate formaldehyde lyase 3 methyl 2 oxobutanoate forming
   2-Dehydropantoate <-> 3-methyl-2-oxobutanoate + formaldehyde  (cytosol)
   Genes: SA55_RS27835
   MetaNetX MNXR7147

5. 3-methyl-2-oxobutanoate hydroxymethyltransferase, EC 2.1.2.11
   3-methyl-2-oxobutanoate + Water + 5,10-Methylenetetrahydrofolate -> 2-Dehydropantoate + 5,6,7,8-Tetrahydrofolate  (cytosol)
   Genes: 1265663.3.4214.peg
   MetaNetX MNXR3626

6. 2-dehydropantoate 2-reductase, EC 1.1.1.169
   2-Dehydropantoate + proton + Nicotinamide adenine dinucleotide phosphate - reduced -> Nicotinamide adenine dinucleotide phosphate + (R)-Pantoate  (cytosol)
   Genes: 1265663.3.1971.peg or 1265663.3.413.peg

7. pantothenate synthase, EC 6.3.2.1
   beta-alanine + ATP + (R)-Pantoate -> AMP + proton + (R)-Pantothenate + Diphosphate  (cytosol)
   Genes: 1265663.3.4213.peg
   MetaNetX MNXR4088

8. Pantothenate Kinase, EC 2.7.1.33
   ATP + (R)-Pantothenate -> D-4-Phosphopantothenate + ADP + proton  (cytosol)
   Genes: 1265663.3.3458_7.peg
   Rhea 16376; KEGG R03018; MetaNetX MNXR103050

9. Phosphopantothenate-Cysteine Ligase, EC 6.3.2.-, 6.3.2.5
   D-4-Phosphopantothenate + ATP + L-cysteine -> N-((R)-4-Phosphopantothenoyl)-L-cysteine + AMP + proton + Diphosphate  (cytosol)
   Genes: SA55_RS13760
   Rhea 25159; KEGG R04230; MetaNetX MNXR103120

10. Phosphopantothenoylcysteine Decarboxylase, EC 4.1.1.36
   N-((R)-4-Phosphopantothenoyl)-L-cysteine + proton -> Carbon dioxide + Pantetheine 4-phosphate  (cytosol)
   Genes: 1265663.3.1558.peg
   Rhea 16796; KEGG R03269; MetaNetX MNXR103098

11. (R)-4-Phosphopantothenate:L-Cysteine Ligase Ec:6.3.2.5
   D-4-Phosphopantothenate + CTP + L-cysteine -> N-((R)-4-Phosphopantothenoyl)-L-cysteine + CMP + proton + Diphosphate  (cytosol)
   Genes: 1265663.3.1558.peg
   MetaNetX MNXR4400

12. acyl-carrier protein synthase, EC 2.7.8.7
   apoprotein + Coenzyme A -> acyl carrier protein + proton + adenosine 3,5-bismonophosphate(4-)  (cytosol)
   Genes: SA55_RS15660
   MetaNetX MNXR81542

13. [acyl-carrier-protein] phosphodiesterase, EC 3.1.4.14
   acyl carrier protein + Water -> apoprotein + proton + Pantetheine 4-phosphate  (cytosol)
   Genes: SA55_RS08505
   MetaNetX MNXR81549

Genes: SA55_RS27835, SA55_RS15660, SA55_RS08505, 1265663.3.3043_12.peg, 1265663.3.1971.peg, 1265663.3.413.peg, 1265663.3.4214.peg, 1265663.3.4213.peg, 1265663.3.3458_7.peg, 1265663.3.1558.peg, SA55_RS13760, 1265663.3.1563_15.peg

Subsystem: CoA synthesis